bin_067 (David-Lee86/min-com-choc): chitin degradation II (Vibrio)
Organism: an organism or community that the file does not name
5 reactions and 1 gene.

reaction | equation | compartment | EC | gene rule | PMID
3.2.1.14-RXN: (1->4)-2-acetamido-2-deoxy-beta-D-glucan glycanohydrolase | chitin + H2O → 2 a chitodextrin | cytosol | - | bin_067_contig3_301740_302192_+ | -
RXN-12623: N,N'-diacetylchitobiose synthase | a chitodextrin + H2O → N,N'-diacetylchitobiose + N,N',N''-triacetylchitotriose | cytosol | - | - | -
RXN-12625: N,N'-diacetylchitobiose β-N-acetylglucosaminidase | N,N'-diacetylchitobiose + H2O → 2 N-Acetyl-D-glucosamine | cytosol | - | - | -
RXN-12626: chitotriose β-N-acetylglucosaminidase | N,N',N''-triacetylchitotriose + H2O → N,N'-diacetylchitobiose + N-Acetyl-D-glucosamine | cytosol | - | - | -
TRANS-RXN-323 | a chitodextrin [extracellular] → a chitodextrin [cytosol] | several | - | - | -